Oxidoreduction of electron transfer metabolites in an organism or community that the file does not name
Subsystem of SRR9274611.asm1 (Gibbons-Lab/2021_microbiome_course_data), a genome-scale metabolic model of an organism or community that the file does not name. It holds 3 reactions and 4 genes.
The model file names no subsystems; reactions are grouped by the subsystem or pathway that their identifiers have in BiGG, VMH, KEGG or MetaCyc, so a group may be only a fragment of its pathway.

reaction | equation | compartment | EC | gene rule | PMID
FNRR3 | Oxidized ferredoxin + Hydrogen => Reduced ferredoxin + 2 H+ | cytosol | - | k141_25_100 or k141_260_29 | -
NADH dehydrogenase (ubiquinone-8 & 3.5 protons) | 4.5 H+ [cytosol] + NADH [cytosol] + Ubiquinone-8 [cytosol] => 3.5 H+ [extracellular space] + NAD+ [cytosol] + Ubiquinol-8 [cytosol] | several | 1.6.5.3 | k141_25_100 and k141_25_101 and k141_25_99 | -
Succinyl-coA reductase (NADPH) | H+ + NADPH + Succinyl-CoA <=> CoA + NADP+ + Succinic semialdehyde | cytosol | 1.2.1.76 | - | -

Genes: k141_25_100, k141_260_29, k141_25_101, k141_25_99